Slividans (jrvalverde/adyn): Threonine and Lysine Metabolism
Organism: Streptomyces coelicolor A3(2)
24 reactions and 33 genes.

reaction | equation | compartment | EC | gene rule | PMID
2-Oxoadipate:lipoamde 2-oxidoreductase(decarboxylating and acceptor-succinylating) | CoA + NAD+ + 2-Oxoadipate → NADH + CO2 + Glutaryl-CoA | cytoplasm | 1.2.4.2 | SCO5281 and (SCO2181 or SCO7123) and (SCO0884 or SCO2180 or SCO4919) | -
glutaryl-CoA dehydrogenase (citosol) | H+ + FAD + Glutaryl-CoA → CO2 + FADH2 + Crotonoyl-CoA | cytoplasm | 1.3.99.7 | SCO1750 | -
3-hydroxyacyl-CoA dehydratase (3-hydroxybutanoyl-CoA) | (S)-3-Hydroxybutanoyl-CoA ⇌ H2O + Crotonoyl-CoA | cytoplasm | 4.2.1.17 | SCO6732 or SCO4384 | -
L-2-amino-3-oxobutanoate decarboxylation (spontaneous) | H+ + L-2-Amino-3-oxobutanoate → CO2 + Aminoacetone | cytoplasm | 1.1.1.381 | none (spontaneous) | -
aspartate kinase | L-Aspartate + ATP ⇌ ADP + 4-Phospho-L-aspartate | cytoplasm | 2.7.2.4 | SCO3615 | -
aspartate-semialdehyde dehydrogenase | NADP+ + Phosphate + L-Aspartate 4-semialdehyde ⇌ NADPH + H+ + 4-Phospho-L-aspartate | cytoplasm | 1.2.1.11 | SCO2640 or SCO3614 | -
homoserine dehydrogenase (NADPH) | NADP+ + L-Homoserine ⇌ NADPH + H+ + L-Aspartate 4-semialdehyde | cytoplasm | 1.1.1.3 | SCO0420 or SCO5354 | -
dihydrodipicolinate synthase | Pyruvate + L-Aspartate 4-semialdehyde → H+ + 2 H2O + 2,3-Dihydrodipicolinate | cytoplasm | 4.2.1.52 | SCO1889 or SCO1912 or SCO5744 or SCO6292 | -
dihydrodipicolinate reductase (NADPH) | NADPH + H+ + 2,3-Dihydrodipicolinate → NADP+ + 2,3,4,5-Tetrahydrodipicolinate | cytoplasm | 1.3.1.26 | SCO5739 | -
tetrahydrodipicolinate succinylase | H2O + Succinyl-CoA + 2,3,4,5-Tetrahydrodipicolinate → CoA + N-Succinyl-2-L-amino-6-oxoheptanedioate | cytoplasm | 2.3.1.117 | SCO1916 | -
succinyldiaminopimelate transaminase | 2-Oxoglutarate + N-Succinyl-LL-2,6-diaminoheptanedioate ⇌ L-Glutamate + N-Succinyl-2-L-amino-6-oxoheptanedioate | cytoplasm | 2.6.1.17 | SCO1577 | -
5-aminopentanoate:2-oxoglutarate aminotransferase | 2-Oxoglutarate + 5-Aminopentanoate ⇌ L-Glutamate + 5-Oxopentanoate | cytoplasm | 2.6.1.48 | - | -
glutarate-semialdehyde:NAD+ oxidoreductase | H2O + NAD+ + 5-Oxopentanoate ⇌ 2 H+ + NADH + Glutarate | cytoplasm | 1.2.1.20 | - | -
glutaryl-CoA synthetase | CoA + ATP + Glutarate → ADP + Phosphate + Glutaryl-CoA | cytoplasm | 6.2.1.6 | - | -
homoserine kinase | ATP + L-Homoserine → H+ + ADP + O-Phospho-L-homoserine | cytoplasm | 2.7.1.39 | SCO5356 | -
threonine synthase | H2O + O-Phospho-L-homoserine → Phosphate + L-Threonine | cytoplasm | 4.2.3.1 | SCO4293 or SCO5355 | -
Threonine aldolase | L-Threonine → Acetaldehyde + Glycine | cytoplasm | 4.1.2.5 | SCO1087 or SCO4837 or SCO5470 or SCO5364 | -
succinyl-diaminopimelate desuccinylase | H2O + N-Succinyl-LL-2,6-diaminoheptanedioate → Succinate + LL-2,6-Diaminoheptanedioate | cytoplasm | 3.5.1.18 | SCO5139 | -
diaminopimelate epimerase | LL-2,6-Diaminoheptanedioate ⇌ meso-2,6-Diaminoheptanedioate | cytoplasm | 5.1.1.7 | SCO5793 | -
diaminopimelate decarboxylase | H+ + meso-2,6-Diaminoheptanedioate → CO2 + L-Lysine | cytoplasm | 4.1.1.20 | SCO5353 or SCO6438 | -
lysine decarboxylase | H+ + L-Lysine → CO2 + 1,5-Diaminopentane | cytoplasm | 4.1.1.18 | SCO7311 | -
Cadaverine aminotranferase | 2-Oxoglutarate + 1,5-Diaminopentane → H+ + H2O + L-Glutamate + Piperideine | cytoplasm | - | - | -
Piperideine dehydrogenase | 2 H2O + NAD+ + Piperideine → H+ + NADH + 5-Aminopentanoate | cytoplasm | 1.5.1 | - | -
L-allo-Threonine Aldolase | L-Allo-threonine → Acetaldehyde + Glycine | cytoplasm | 4.1.2.5 | SCO1087 or SCO4837 or SCO5470 or SCO5364 | -

Genes: SCO5281, SCO2181, SCO7123, SCO0884, SCO2180, SCO4919, SCO2640, SCO3614, SCO3615, SCO5353, SCO6438, SCO5793, SCO5739, SCO1889, SCO1912, SCO5744, SCO6292, SCO6732, SCO4384, SCO1750, SCO0420, SCO5354, SCO5356, SCO7311, SCO5139, SCO1577, SCO1916, SCO1087, SCO4837, SCO5470, SCO5364, SCO4293, SCO5355